KBase model GCF_001263175.1: Cofactor and Prosthetic Group Biosynthesis
Organism: Vulgatibacter incomptus
4 reactions and 7 genes.
The model file names no subsystems; reactions are grouped by the subsystem or pathway that their identifiers have in BiGG, VMH, KEGG or MetaCyc, so a group may be only a fragment of its pathway.

1. Biotin synthase, EC 2.8.1.6
   S-Adenosyl-L-methionine + S + Dethiobiotin → L-Methionine + H+ + BIOT + 5'-Deoxyadenosine  (cytosol)
   Genes: AKJ08_RS13105

2. 2C-methyl-D-erythritol 2,4 cyclodiphosphate dehydratase
   NADH + H+ + 2-C-methyl-D-erythritol2-4-cyclodiphosphate → H2O + NAD + 1-Hydroxy-2-methyl-2-butenyl 4-diphosphate  (cytosol)
   Genes: AKJ08_RS08485

3. S-adenosylmethione:2-demethylmenaquinone methyltransferase
   S-Adenosyl-L-methionine + 2-Demethylmenaquinone 8 → S-Adenosyl-homocysteine + H+ + Menaquinone 8  (cytosol)
   Genes: AKJ08_RS02670

4. thiazole phosphate synthesis
   ATP + L-Tyrosine + L-Cysteine + 1-deoxy-D-xylulose5-phosphate → H2O + CO2 + PPi + AMP + L-Alanine + 2 H+ + 4-Methyl-5--2-phosphoethyl-thiazole + 4-Hydroxy-benzylalcohol  (cytosol)
   Genes: AKJ08_RS09825 and AKJ08_RS05070 and AKJ08_RS01485 and AKJ08_RS10475